GCA_003315195.1 (dienerlab/2026_strain_course): genome-scale metabolic model of an organism or community that the file does not name
File GCA_003315195.1.xml.gz in the GitHub repository dienerlab/2026_strain_course.
gapseq version: 2.1.0; Sequence DB version: 1.5 (Bacteria, 2026-05-29)

The model has 1563 reactions, 1405 metabolites and 418 genes. Metabolites by compartment: cytosol 1223, extracellular space 171, periplasm 11.

Subsystems (reactions, genes):
- Reactions with no subsystem: 388, 104
- Exchange and demand reactions: 172, 0
- palmitate biosynthesis II (type II fatty acid synthase): 114, 17
- stearate biosynthesis II (bacteria and plants): 114, 17
- PWY-8279: 113, 17
- stearate biosynthesis IV: 100, 16
- fatty acid elongation -- saturated: 88, 13
- anteiso-branched-chain fatty acid biosynthesis: 87, 19
- odd iso-branched-chain fatty acid biosynthesis: 87, 19
- even iso-branched-chain fatty acid biosynthesis: 87, 19
- palmitoleate biosynthesis I (from (5Z)-dodec-5-enoate): 81, 17
- streptorubin B biosynthesis: 77, 13
- mycolate biosynthesis: 77, 14
- 8-amino-7-oxononanoate biosynthesis I: 75, 13
- gondoate biosynthesis (anaerobic): 75, 13
- oleate biosynthesis IV (anaerobic): 75, 13
- (5Z)-dodecenoate biosynthesis II: 75, 13
- (5Z)-dodecenoate biosynthesis I: 75, 13
- cis-vaccenate biosynthesis: 71, 17
- 8-amino-7-oxononanoate biosynthesis IV: 58, 10
- octane oxidation: 57, 8
- pyrimidine deoxyribonucleotides de novo biosynthesis I: 53, 13
- pyrimidine deoxyribonucleotides de novo biosynthesis III: 51, 12
- PWY-8427: 44, 9
- palmitate biosynthesis I (type I fatty acid synthase): 40, 18
- 6-gingerol analog biosynthesis (engineered): 39, 6
- pyrimidine deoxyribonucleotides biosynthesis from CTP: 38, 12
- pyrimidine deoxyribonucleotides de novo biosynthesis II: 38, 8
- fatty acid salvage: 34, 6
- oleate beta-oxidation: 34, 6
- long-chain fatty acid activation: 33, 5
- wax esters biosynthesis II: 33, 5
- long chain fatty acid ester synthesis (engineered): 33, 5
- UTP and CTP dephosphorylation I: 31, 8
- tunicamycin biosynthesis: 30, 2
- L-tryptophan degradation V (side chain pathway): 30, 5
- methylglyoxal degradation III: 27, 3
- aerobic respiration I (cytochrome c): 25, 4
- gluconeogenesis I: 24, 11
- aromatic biogenic amine degradation (bacteria): 24, 3
- ethanol degradation II: 24, 5
- BIFIDOSHUNT2: 24, 9
- Bifidobacterium shunt: 24, 9
- Calvin-Benson-Bassham cycle: 24, 8
- hypotaurine degradation: 23, 3
- limonene degradation IV (anaerobic): 23, 3
- adenosine deoxyribonucleotides de novo biosynthesis II: 21, 3
- guanosine deoxyribonucleotides de novo biosynthesis II: 21, 3
- FOLATE-SYN-GS1: 21, 6
- tRNA charging: 21, 22
- pyrimidine deoxyribonucleotide phosphorylation: 20, 6
- reductive TCA cycle I: 20, 8
- reductive TCA cycle II: 20, 9
- TCA cycle I (prokaryotic): 20, 8
- TCA cycle VIII (Chlamydia): 20, 8
- guanosine ribonucleotides de novo biosynthesis: 19, 6
- methylaspartate cycle: 19, 7
- TCA cycle V (2-oxoglutarate synthase): 19, 7
- L-methionine biosynthesis I: 19, 7
- NAD salvage pathway III (to nicotinamide riboside): 18, 3
- glycolysis I (from glucose 6-phosphate): 18, 9
- TCA cycle IV (2-oxoglutarate decarboxylase): 18, 10
- Fe(II) oxidation: 18, 2
- UTP and CTP de novo biosynthesis: 17, 5
- purine deoxyribonucleosides salvage: 17, 5
- guanosine deoxyribonucleotides de novo biosynthesis I: 17, 2
- adenosine deoxyribonucleotides de novo biosynthesis: 17, 2
- inosine 5'-phosphate degradation: 17, 2
- formaldehyde assimilation II (assimilatory RuMP Cycle): 17, 4
- pentose phosphate pathway (non-oxidative branch) II: 17, 4
- phosphatidylethanolamine biosynthesis I: 17, 1
- ppGpp biosynthesis: 16, 7
- (S)-lactate fermentation to propanoate, acetate and hydrogen: 16, 12
- heterolactic fermentation: 16, 9
- peptidoglycan recycling I: 15, 7
- pyrimidine deoxyribonucleotides dephosphorylation: 15, 1
- NAD phosphorylation and dephosphorylation: 15, 3
- CMP phosphorylation: 15, 4
- guanosine nucleotides degradation III: 15, 1
- adenosine nucleotides degradation II: 15, 1
- partial TCA cycle (obligate autotrophs): 15, 6
- TCA cycle VII (acetate-producers): 15, 6
- TCA cycle VI (Helicobacter): 15, 6
- NADH to cytochrome bd oxidase electron transfer I: 15, 3
- NADH to cytochrome bo oxidase electron transfer I: 15, 3
- glycolysis II (from fructose 6-phosphate): 14, 8
- PEPTIDOGLYCANSYN-PWY2: 14, 10
- PWY-8086-GS: 14, 11
- L-tyrosine biosynthesis I: 14, 2
- glycolysis III (from glucose): 14, 7
- N10-formyl-tetrahydrofolate biosynthesis: 14, 5
- methylerythritol phosphate pathway I: 14, 7
- glycerol-3-phosphate to fumarate electron transfer: 14, 3
- incomplete reductive TCA cycle: 13, 7
- pentose phosphate pathway (non-oxidative branch): 13, 3
- methylerythritol phosphate pathway II: 13, 7
- fatty acid biosynthesis initiation I: 13, 14
- UDP-N-acetylmuramoyl-pentapeptide biosynthesis II (lysine-containing): 12, 8
- L-phenylalanine degradation II (anaerobic): 12, 4
- L-phenylalanine biosynthesis I: 12, 2
- L-tyrosine degradation II: 12, 1
- 4-hydroxyphenylpyruvate biosynthesis: 12, 1
- L-tyrosine degradation IV (to 4-methylphenol): 12, 1
- L-tyrosine degradation V (Stickland reaction): 12, 1
- L-tyrosine degradation I: 12, 1
- guanine and guanosine salvage II: 12, 1
- sucrose degradation II (sucrose synthase): 11, 3
- L-phenylalanine degradation VI (Stickland reaction): 11, 1
- UMP biosynthesis I: 11, 5
- glycolysis IV (plant cytosol): 11, 8
- L-leucine biosynthesis: 11, 8
- pentose phosphate pathway (partial): 11, 2
- L-histidine biosynthesis: 11, 10
- nitrate reduction X (dissimilatory, periplasmic): 11, 2
- UDP-N-acetylmuramoyl-pentapeptide biosynthesis I (meso-diaminopimelate containing): 10, 8
- pyruvate fermentation to propanoate I: 10, 6
- tetrahydrofolate biosynthesis: 10, 3
- L-isoleucine biosynthesis II: 10, 7
- di-trans,poly-cis-undecaprenyl phosphate biosynthesis: 10, 2
- peptidoglycan recycling II: 9, 2
- L-arginine biosynthesis I (via L-ornithine): 9, 9
- L-arginine biosynthesis II (acetyl cycle): 9, 9
- glyoxylate cycle: 9, 2
- PWY-8017-2: 9, 1
- indole-3-acetate biosynthesis VI (bacteria): 9, 1
- L-tryptophan degradation IV (via indole-3-lactate): 9, 1
- UDP-N-acetyl-D-glucosamine biosynthesis I: 9, 5
- sucrose degradation IV (sucrose phosphorylase): 9, 2
- starch biosynthesis: 9, 2
- L-glutamate degradation V (via hydroxyglutarate): 9, 3
- L-glutamate degradation XI (reductive Stickland reaction): 9, 3
- 3-methylbutanol biosynthesis (engineered): 9, 8
- mandelate degradation I: 9, 3
- MUC-GLYCAN DEG: 8, 1
- chitin degradation II (Vibrio): 8, 1
- chitin degradation III (Serratia): 8, 1
- NAD phosphorylation and transhydrogenation: 8, 1
- ammonia assimilation cycle III: 8, 9
- L-arginine biosynthesis III (via N-acetyl-L-citrulline): 8, 8
- D-galactose degradation I (Leloir pathway): 8, 2
- formaldehyde assimilation I (serine pathway): 8, 5
- L-glutamate degradation II: 8, 5
- sulfolactate degradation III: 8, 2
- UMP biosynthesis II: 8, 5
- UDP-N-acetylmuramoyl-pentapeptide biosynthesis III (meso-diaminopimelate containing): 8, 5
- pyruvate fermentation to butanol I: 8, 4
- 1,3-propanediol biosynthesis (engineered): 8, 2
- glycerol degradation I: 8, 2
- gallate degradation III (anaerobic): 8, 2
- 4-aminobutanoate degradation V: 8, 2
- succinate fermentation to butanoate: 8, 2
- inosine-5'-phosphate biosynthesis I: 8, 4
- L-isoleucine biosynthesis I (from threonine): 8, 3
- 4-coumarate degradation (anaerobic): 8, 6
- 4-coumarate degradation (aerobic): 8, 6
- trans-caffeate degradation (aerobic): 8, 6
- glycerol-3-phosphate to cytochrome bo oxidase electron transfer: 8, 3
- succinate to cytochrome bo oxidase electron transfer: 8, 4
- succinate to cytochrome bd oxidase electron transfer: 8, 4
- UTP and CTP dephosphorylation II: 7, 7
- flavin biosynthesis I (bacteria and plants): 7, 3
- glycine cleavage: 7, 1
- 2-oxoisovalerate decarboxylation to isobutanoyl-CoA: 7, 1
- 2-oxoglutarate decarboxylation to succinyl-CoA: 7, 1
- pyruvate decarboxylation to acetyl CoA: 7, 1
- L-asparagine biosynthesis III (tRNA-dependent): 7, 8
- UDP-alpha-D-glucose biosynthesis I: 7, 2
- L-aspartate degradation I: 7, 1
- L-aspartate biosynthesis: 7, 1
- (R)-cysteate degradation: 7, 1
- THRBIOSYN-GS: 7, 5
- L-ornithine degradation II (Stickland reaction): 7, 5
- UMP biosynthesis III: 7, 4
- L-cysteine degradation II: 7, 6
- S-(6-hydroxy-4-methylhexan-4-yl)-L-cysteinylglycine degradation: 7, 6
- folate polyglutamylation: 7, 3
- folate transformations I: 7, 4
- L-isoleucine biosynthesis III: 7, 3
- L-isoleucine biosynthesis IV: 7, 3
- L-valine biosynthesis: 7, 3
- myo-inositol biosynthesis: 7, 1
- 1,3-dimethylbenzene degradation to 3-methylbenzoate: 7, 3
- 1,4-dimethylbenzene degradation to 4-methylbenzoate: 7, 3
- 2,5-xylenol and 3,5-xylenol degradation: 7, 6
- pyridoxal 5'-phosphate biosynthesis I: 7, 5
- formate to nitrite electron transfer: 7, 2
- LNT-DEGRADATION: 7, 5
- glycerophosphodiester degradation: 7, 1
- nitrate reduction IX (dissimilatory): 7, 1
- glycerol-3-phosphate to hydrogen peroxide electron transport: 7, 1
- NADH to fumarate electron transfer: 7, 2
- hydrogen to fumarate electron transfer: 7, 2
- succinate to chytochrome c oxidase via cytochrome c6: 7, 2
- succinate to cytochrome c oxidase via plastocyanin: 7, 2
- succinate to plastoquinol oxidase: 7, 2
- tetrapyrrole biosynthesis I (from glutamate): 6, 5
- NAD salvage pathway I (PNC VI cycle): 6, 3
- PWY-8148: 6, 1
- S-adenosyl-L-methionine cycle II: 6, 2
- L-arginine degradation I (arginase pathway): 6, 3
- L-proline degradation I: 6, 3
- ethylene biosynthesis II (microbes): 6, 3
- L-alanine degradation I: 6, 4
- ansatrienin biosynthesis: 6, 4
- PWY-8072: 6, 4
- 6-hydroxymethyl-dihydropterin diphosphate biosynthesis I: 6, 1
- L-lysine biosynthesis I: 6, 8
- L-lysine biosynthesis II: 6, 9
- L-lysine degradation V: 6, 4
- purine nucleobases degradation II (anaerobic): 6, 4
- ethylene glycol biosynthesis (engineered): 6, 4
- L-cysteine biosynthesis III (from L-homocysteine): 6, 6
- L-valine degradation I: 6, 5
- dTDP-L-rhamnose biosynthesis: 6, 2
- L-tryptophan biosynthesis: 6, 6
- IMPSYN-HIGH-HCO3: 6, 4
- 3-chlorotoluene degradation II: 6, 3
- D-phenylglycine degradation: 6, 3
- toluene degradation to benzoate: 6, 3
- m-cresol degradation: 6, 3
- coumarins biosynthesis (engineered): 6, 3
- chorismate biosynthesis from 3-dehydroquinate: 6, 4
- pinoresinol degradation: 6, 3
- acyl-[acyl-carrier protein] thioesterase pathway: 6, 4
- palmitoleate biosynthesis II (plants and bacteria): 6, 4
- bacterial bioluminescence: 6, 4
- mycobacterial sulfolipid biosynthesis: 6, 4
- phosphate acquisition: 5, 2
- adenosine ribonucleotides de novo biosynthesis: 5, 3
- urea cycle: 5, 6
- ARGDEGRAD-PWY2: 5, 2
- pyruvate fermentation to ethanol I: 5, 3
- L-glutamate biosynthesis I: 5, 8
- ammonia assimilation cycle II: 5, 5
- glutaminyl-tRNAgln biosynthesis via transamidation: 5, 5
- heme b biosynthesis I (aerobic): 5, 2
- heme b biosynthesis V (aerobic): 5, 2
- erythro-tetrahydrobiopterin biosynthesis I: 5, 1
- preQ0 biosynthesis: 5, 1
- threo-tetrahydrobiopterin biosynthesis: 5, 1
- 6-hydroxymethyl-dihydropterin diphosphate biosynthesis IV (Plasmodium): 5, 1
- tetrahydromonapterin biosynthesis: 5, 1
- L-lysine biosynthesis VI: 5, 5
- L-lysine degradation X: 5, 6
- L-lysine degradation I: 5, 6
- ARGSYN-SUCC-PWY: 5, 6
- L-arginine biosynthesis IV (archaebacteria): 5, 6
- vancomycin resistance II: 5, 4
- staphyloferrin A biosynthesis: 5, 4
- staphylopine biosynthesis: 5, 4
- PWY-8140: 5, 4
- S-methyl-5-thio-alpha-D-ribose 1-phosphate degradation II: 5, 4
- S-methyl-5-thio-alpha-D-ribose 1-phosphate degradation III: 5, 4
- L-methionine degradation II: 5, 5
- Entner-Doudoroff pathway III (semi-phosphorylative): 5, 5
- erythritol biosynthesis I: 5, 3
- GDP-mannose biosynthesis: 5, 2
- L-cysteine biosynthesis I: 5, 3
- uracil degradation I (reductive): 5, 2
- thymine degradation: 5, 2
- 1,2-propanediol biosynthesis from lactate (engineered): 5, 5
- LWP-GS: 5, 3
- photorespiration II: 5, 4
- glucose and glucose-1-phosphate degradation: 5, 1
- glycogen degradation I: 5, 1
- glycogen biosynthesis I (from ADP-D-Glucose): 5, 1
- GDP-glucose biosynthesis: 5, 1
- streptomycin biosynthesis: 5, 1
- glycogen degradation II: 5, 1
- glycogen biosynthesis III (from alpha-maltose 1-phosphate): 5, 1
- glucosylglycerol biosynthesis: 5, 1
- CDP-6-deoxy-D-gulose biosynthesis: 5, 1
- butanol and isobutanol biosynthesis (engineered): 5, 5
- diethylphosphate degradation: 5, 2
- pyruvate fermentation to isobutanol (engineered): 5, 3
- L-leucine degradation I: 5, 5
- PHLOROGLUCINOL-DEG-PWY: 5, 1
- 4-nitrotoluene degradation I: 5, 3
- p-cymene degradation to p-cumate: 5, 3
- (-)-dehydrodiconiferyl alcohol degradation: 5, 3
- tetrahydropteridine recycling: 5, 1
- quinate degradation II: 5, 2
- mycobactin biosynthesis: 5, 8
- peptidoglycan maturation (meso-diaminopimelate containing): 5, 3
- NAD salvage pathway II (PNC IV cycle): 4, 2
- reductive acetyl coenzyme A pathway I (homoacetogenic bacteria): 4, 6
- L-methionine degradation I (to L-homocysteine): 4, 2
- S-adenosyl-L-methionine salvage I: 4, 1
- PWY-6151-GS: 4, 1
- L-carnitine degradation III: 4, 4
- acetylene degradation: 4, 3
- 2-aminoethylphosphonate degradation I: 4, 2
- L-threonine degradation IV: 4, 0
- 2'-deoxy-alpha-D-ribose 1-phosphate degradation: 4, 1
- L-aspartate degradation II (aerobic): 4, 5
- L-aspartate degradation III (anaerobic): 4, 5
- L-asparagine degradation I: 4, 4
- L-glutamine degradation I: 4, 4
- L-ornithine biosynthesis I: 4, 5
- heme b biosynthesis II (oxygen-independent): 4, 3
- toxoflavin biosynthesis: 4, 2
- L-lysine biosynthesis III: 4, 4
- L-homoserine biosynthesis: 4, 2
- dimethyl sulfide biosynthesis from methionine: 4, 5
- 4-aminobutanoate degradation III: 4, 3
- sucrose degradation III (sucrose invertase): 4, 1
- 1,5-anhydrofructose degradation: 4, 1
- sucrose biosynthesis III: 4, 1
- formaldehyde oxidation I: 4, 1
- reductive glycine pathway of autotrophic CO2 fixation: 4, 3
- L-valine degradation II: 4, 4
- sedoheptulose bisphosphate bypass: 4, 1
- bisabolene biosynthesis (engineered): 4, 1
- 4-hydroxymandelate degradation: 4, 3
- CMP-3-deoxy-D-manno-octulosonate biosynthesis: 4, 3
- tetrahydrofolate biosynthesis II: 4, 2
- thiamine salvage IV (yeast): 4, 4
- allantoin degradation to ureidoglycolate II (ammonia producing): 4, 2
- 4-nitrophenol degradation I: 4, 3
- 4-hydroxyacetophenone degradation: 4, 3
- 3,8-divinyl-chlorophyllide a biosynthesis I (aerobic, light-dependent): 4, 1
- 3,8-divinyl-chlorophyllide a biosynthesis III (aerobic, light independent): 4, 1
- glucosinolate activation: 4, 1
- lipid IVA biosynthesis: 4, 4
- lipid IVA biosynthesis (P. putida): 4, 4
- lipid IVA biosynthesis (P. gingivalis): 4, 4
- lipid IVA biosynthesis (generic): 4, 4
- lipid IVA biosynthesis (Vibrio cholerae serogroup O1 El Tor): 4, 4
- lipid IVA biosynthesis (H. pylori): 4, 4
- ubiquinol-7 biosynthesis (prokaryotic): 4, 1
- ubiquinol-9 biosynthesis (prokaryotic): 4, 1
- ubiquinol-10 biosynthesis (prokaryotic): 4, 1
- ubiquinol-8 biosynthesis (eukaryotic): 4, 1
- ubiquinol-8 biosynthesis (prokaryotic): 4, 1
- heptadecane biosynthesis: 4, 3
- alkane biosynthesis I: 4, 3
- tetrapyrrole biosynthesis II (from glycine): 3, 2
- EXC-STARCH-N27: 3, 6
- oleandomycin activation/inactivation: 3, 7
- ATP biosynthesis: 3, 6
- ethylene biosynthesis III (microbes): 3, 3
- polyphosphate metabolism: 3, 5
- lactate biosynthesis (archaea): 3, 5
- ethanol degradation I: 3, 2
- pyruvate fermentation to ethanol III: 3, 2
- ethanolamine utilization: 3, 2
- tetracenomycin C biosynthesis: 3, 3
- curacin A biosynthesis: 3, 3
- L-proline biosynthesis I: 3, 2
- L-glutamine biosynthesis I: 3, 1
- D-galactarate degradation II: 3, 4
- mycolyl-arabinogalactan-peptidoglycan complex biosynthesis: 3, 1
- UDP-alpha-D-galactose biosynthesis: 3, 1
- citrate degradation: 3, 3
- adipate degradation: 3, 1
- dipicolinate biosynthesis: 3, 3
- L-homocysteine biosynthesis: 3, 3
- 1,2-dichloroethane degradation: 3, 3
- CMP-legionaminate biosynthesis I: 3, 3
- urea degradation I: 3, 1
- putrescine degradation I: 3, 3
- putrescine degradation IV: 3, 3
- putrescine degradation V: 3, 3
- 2,4-dinitrotoluene degradation: 3, 3
- pyruvate fermentation to propanoate II (acrylate pathway): 3, 2
- formate assimilation into 5,10-methylenetetrahydrofolate: 3, 2
- glycine betaine degradation I: 3, 1
- glycine betaine degradation III: 3, 1
- 5-aminoimidazole ribonucleotide biosynthesis I: 3, 3
- 5-aminoimidazole ribonucleotide biosynthesis II: 3, 3
- pyrimidine ribonucleosides salvage III: 3, 3
- L-alanine biosynthesis I: 3, 2
- L-isoleucine degradation I: 3, 2
- L-isoleucine biosynthesis V: 3, 2
- L-leucine degradation IV (Stickland reaction): 3, 2
- L-valine degradation III (oxidative Stickland reaction): 3, 2
- PWY-8184: 3, 2
- L-leucine degradation V (oxidative Stickland reaction): 3, 2
- mono-trans, poly-cis decaprenyl phosphate biosynthesis: 3, 1
- D-arabinose degradation I: 3, 5
- L-citrulline degradation: 3, 2
- L-threonine biosynthesis: 3, 3
- CMP-8-amino-3,8-dideoxy-D-manno-octulosonate biosynthesis: 3, 2
- allantoin degradation to ureidoglycolate I (urea producing): 3, 1
- 1,4-dichlorobenzene degradation: 3, 3
- gamma-hexachlorocyclohexane degradation: 3, 3
- resorcinol degradation: 3, 3
- pentachlorophenol degradation: 3, 3
- 4-nitrophenol degradation II: 3, 3
- 4-sulfocatechol degradation: 3, 3
- 3,5-dichlorocatechol degradation: 3, 3
- 4-chlorocatechol degradation: 3, 3
- 3-chlorocatechol degradation I (ortho): 3, 3
- 4,5-dichlorocatechol degradation: 3, 3
- 3,4,6-trichlorocatechol degradation: 3, 3
- chlorosalicylate degradation: 3, 3
- 2,4,6-trichlorophenol degradation: 3, 3
- 3-chlorocatechol degradation II (ortho): 3, 3
- 2,4,5-trichlorophenoxyacetate degradation: 3, 3
- 4-aminophenol degradation: 3, 3
- gamma-resorcylate degradation II: 3, 3
- gamma-resorcylate degradation I: 3, 3
- 3,8-divinyl-chlorophyllide a biosynthesis II (anaerobic): 3, 2
- heme b biosynthesis IV (Gram-positive bacteria): 3, 2
- coenzyme A biosynthesis I (prokaryotic): 3, 1
- 4-amino-2-methyl-5-diphosphomethylpyrimidine biosynthesis: 3, 2
- lipid IVA biosynthesis (2,3-diamino-2,3-dideoxy-D-glucopyranose-containing): 3, 3
- ADP-L-glycero-beta-D-manno-heptose biosynthesis: 3, 3
- nonaprenyl diphosphate biosynthesis I: 3, 1
- thiazole component of thiamine diphosphate biosynthesis II: 3, 2
- thiazole component of thiamine diphosphate biosynthesis I: 3, 2
- THIAZOLE-SYN-GS1: 3, 2
- vanillin and vanillate degradation I: 3, 3
- vanillin and vanillate degradation II: 3, 3
- nitrate reduction IV (dissimilatory): 3, 1
- menaquinol-8 biosynthesis: 3, 1
- menaquinol-7 biosynthesis: 3, 1
- menaquinol-9 biosynthesis: 3, 1
- menaquinol-6 biosynthesis: 3, 1
- menaquinol-10 biosynthesis: 3, 1
- menaquinol-11 biosynthesis: 3, 1
- menaquinol-12 biosynthesis: 3, 1
- menaquinol-13 biosynthesis: 3, 1
- menaquinol-4 biosynthesis I: 3, 1
- thioredoxin pathway: 3, 1
- 3-hydroxypropanoate cycle: 3, 4
- glyoxylate assimilation: 3, 4
- biotin-carboxyl carrier protein assembly: 3, 4
- mupirocin biosynthesis: 3, 11
- molybdopterin biosynthesis: 3, 2
- PPI-HYD: 2, 1
- (aminomethyl)phosphonate degradation: 2, 1
- glyphosate degradation III: 2, 1
- NA-F0F1ATPSYN: 2, 6
- PI-ABC-TRANS: 2, 8
- molybdenum cofactor biosynthesis: 2, 8
- arsenate detoxification I: 2, 8
- glutathione-peroxide redox reactions: 2, 1
- L-glutamine degradation II: 2, 4
- guadinomine B biosynthesis: 2, 2
- flavin biosynthesis IV (mammalian): 2, 1
- S-adenosyl-L-methionine biosynthesis: 2, 1
- NAD biosynthesis from 2-amino-3-carboxymuconate semialdehyde: 2, 1
- NAD de novo biosynthesis IV (anaerobic): 2, 1
- NAD de novo biosynthesis III: 2, 1
- NAD de novo biosynthesis I (from aspartate): 2, 1
- L-rhamnose degradation II: 2, 3
- L-lactaldehyde degradation (aerobic): 2, 3
- reductive monocarboxylic acid cycle: 2, 1
- L-malate degradation II: 2, 1
- protocatechuate degradation I (meta-cleavage pathway): 2, 4
- 2-hydroxypenta-2,4-dienoate degradation: 2, 0
- triethylamine degradation: 2, 0
- 2-deoxy-D-ribose degradation I: 2, 0
- sulfoacetaldehyde degradation IV: 2, 0
- acetate and ATP formation from acetyl-CoA II: 2, 2
- trans-4-hydroxy-L-proline degradation II: 2, 4
- L-arabinose degradation III: 2, 4
- D-galacturonate degradation II: 2, 3
- D-glucarate degradation II: 2, 3
- D-glucuronate degradation II: 2, 3
- D-xylose degradation V: 2, 4
- type I lipoteichoic acid biosynthesis (S. aureus): 2, 1
- adipate biosynthesis: 2, 0
- 6-hydroxymethyl-dihydropterin diphosphate biosynthesis III (Chlamydia): 2, 1
- ectoine biosynthesis: 2, 2
- spermidine biosynthesis II: 2, 2
- PWY-6559-2: 2, 2
- norspermidine biosynthesis: 2, 2
- grixazone biosynthesis: 2, 2
- L-methionine biosynthesis IV: 2, 2
- platensimycin biosynthesis: 2, 2
- cremeomycin biosynthesis: 2, 2
- purine nucleobases degradation I (anaerobic): 2, 3
- PWY-8187: 2, 1
- pyruvate fermentation to lactate: 2, 1
- 4-hydroxyphenylacetate degradation: 2, 3
- glycine biosynthesis IV: 2, 0
- glycine biosynthesis I: 2, 1
- 4-hydroxy-2(1H)-quinolone biosynthesis: 2, 2
- PRPP biosynthesis: 2, 1
- RIB5PISOM-RXN-PWY: 2, 1
- purine ribonucleosides degradation: 2, 1
- GAPDHSYNEC-RXN-PWY: 2, 1
- pyrimidine ribonucleosides salvage II: 2, 3
- mevalonate pathway II (archaea): 2, 0
- isoprene biosynthesis II (engineered): 2, 0
- mevalonate pathway I: 2, 0
- pyruvate fermentation to butanol II (engineered): 2, 2
- formaldehyde oxidation VII (THF pathway): 2, 1
- adenine and adenosine salvage II: 2, 1
- ethylene glycol degradation: 2, 3
- trans, trans-farnesyl diphosphate biosynthesis: 2, 1
- L-tyrosine biosynthesis II: 2, 2
- L-phenylalanine biosynthesis II: 2, 2
- L-tyrosine biosynthesis III: 2, 2
- 4-aminobenzoate biosynthesis: 2, 2
- 3-dehydroquinate biosynthesis I: 2, 2
- Entner-Doudoroff shunt: 2, 1
- pyrimidine deoxyribonucleosides salvage: 2, 1
- glutaryl-CoA degradation: 2, 1
- glycine betaine biosynthesis I (Gram-negative bacteria): 2, 3
- choline degradation I: 2, 3
- glycine betaine biosynthesis II (Gram-positive bacteria): 2, 3
- dTDP-N-acetylthomosamine biosynthesis: 2, 3
- hydroxymethylpyrimidine salvage: 2, 1
- 4-nitrotoluene degradation II: 2, 3
- 4-chloronitrobenzene degradation: 2, 3
- 2-amino-3-carboxymuconate semialdehyde degradation to 2-hydroxypentadienoate: 2, 3
- 2-aminophenol degradation: 2, 3
- anthranilate degradation II (aerobic): 2, 1
- 2-carboxy-1,4-naphthoquinol biosynthesis: 2, 1
- L-serine biosynthesis I: 2, 1
- S-methyl-5-thio-alpha-D-ribose 1-phosphate degradation I: 2, 1
- 5'-deoxyadenosine degradation I: 2, 1
- 5'-deoxyadenosine degradation II: 2, 1
- Kdo transfer to lipid IVA I: 2, 1
- Kdo transfer to lipid IVA (P. putida): 2, 1
- Kdo transfer to lipid IVA (P. gingivalis): 2, 1
- Kdo transfer to lipid IVA (generic): 2, 1
- Kdo transfer to lipid IVA (Brucella): 2, 1
- Kdo transfer to lipid IVA (H. pylori): 2, 1
- proline to cytochrome bo oxidase electron transfer: 2, 5
- 4-toluenesulfonate degradation I: 2, 1
- conversion of succinate to propanoate: 2, 3
- D-galactarate degradation I: 2, 2
- L-threonine degradation I: 2, 1
- candicidin biosynthesis: 2, 2
- MQL6-NADH-OXIDO: 2, 1
- NADH to cytochrome bo oxidase electron transfer II: 2, 3
- NADH to cytochrome bd oxidase electron transfer II: 2, 3
- malonate degradation I (biotin-independent): 2, 3
- NADH repair (prokaryotes): 2, 1
- NADPH repair (prokaryotes): 2, 1
- [2Fe-2S] iron-sulfur cluster biosynthesis: 2, 1
- tRNA-uridine 2-thiolation and selenation (bacteria): 2, 1
- bis(guanylyl molybdopterin) cofactor sulfurylation: 2, 1
- cytidylyl molybdenum cofactor sulfurylation: 2, 1
- L-alanine biosynthesis III: 2, 1
- dipyrromethane cofactor biosynthesis: 1, 1
- arsenate detoxification III (mycothiol): 1, 6
- poly(ribitol phosphate) wall teichoic acid biosynthesis I (B. subtilis): 1, 6
- poly(ribitol phosphate) wall teichoic acid biosynthesis II (S. aureus): 1, 6
- poly(3-O-beta-D-glucopyranosyl-N-acetylgalactosamine 1-phosphate) wall teichoic acid biosynthesis: 1, 6
- arsenate detoxification II: 1, 6
- roxarsone degradation I: 1, 6
- PWY-8421: 1, 6
- PWY-8422: 1, 6
- PWY-8423: 1, 6
- PWY2B4Q-9: 1, 6
- poly(glycerol phosphate) wall teichoic acid biosynthesis: 1, 6
- carbon tetrachloride degradation II: 1, 4
- methylglyoxal degradation VII: 1, 3
- pyruvate fermentation to acetate II: 1, 1
- gentisate degradation II: 1, 1
- D-malate degradation: 1, 1
- methylgallate degradation: 1, 1
- L-glutamate biosynthesis II: 1, 4
- L-glutamate biosynthesis III: 1, 4
- L-glutamate degradation X: 1, 4
- L-alanine degradation II (to D-lactate): 1, 1
- L-alanine biosynthesis II: 1, 1
- PWY-8189: 1, 1
- L-lyxonate degradation: 1, 3
- oxalate degradation IV: 1, 5
- superoxide radicals degradation: 1, 1
- phosphonoacetate degradation: 1, 1
- glycine biosynthesis III: 1, 2
- UDP-N-acetyl-D-galactosamine biosynthesis I: 1, 1
- teichuronic acid biosynthesis (B. subtilis 168): 1, 1
- desferrioxamine E biosynthesis: 1, 3
- desferrioxamine B biosynthesis: 1, 3
- bisucaberin biosynthesis: 1, 3
- aminopropylcadaverine biosynthesis: 1, 3
- PWY0-1601: 1, 3
- PWY-8402: 1, 1
- PWY-8419: 1, 4
- formate oxidation to CO2: 1, 2
- oxalate degradation III: 1, 2
- oxalate degradation VI: 1, 2
- 5,6-dimethylbenzimidazole biosynthesis I (aerobic): 1, 1
- roseoflavin biosynthesis: 1, 1
- PWY4: 1, 0
- L-arginine degradation IV (arginine decarboxylase/agmatine deiminase pathway): 1, 3
- putrescine biosynthesis I: 1, 3
- putrescine biosynthesis II: 1, 3
- spermidine biosynthesis III: 1, 3
- arginine dependent acid resistance: 1, 3
- L-arginine degradation III (arginine decarboxylase/agmatinase pathway): 1, 3
- formaldehyde oxidation IV (thiol-independent): 1, 3
- thiamine diphosphate biosynthesis II (Bacillus): 1, 1
- thiamine diphosphate biosynthesis I (E. coli): 1, 1
- thiamine salvage I: 1, 1
- INDOLE-SALVAGE-PWY: 1, 1
- L-homophenylalanine biosynthesis: 1, 1
- 4-aminobutanoate degradation I: 1, 3
- N-methylpyrrolidone degradation: 1, 3
- nicotine degradation I (pyridine pathway): 1, 3
- 4-aminobutanoate degradation II: 1, 3
- nicotine degradation II (pyrrolidine pathway): 1, 3
- jadomycin biosynthesis: 1, 5
- L-cysteine degradation III: 1, 1
- pyrimidine nucleobases salvage I: 1, 1
- type IV lipoteichoic acid biosynthesis (S. pneumoniae): 1, 1
- cell-surface glycoconjugate-linked phosphocholine biosynthesis: 1, 1
- prenylated FMNH2 biosynthesis: 1, 1
- phosphatidylcholine biosynthesis I: 1, 1
- pyruvate fermentation to ethanol II: 1, 2
- cytidine-5'-diphosphate-glycerol biosynthesis: 1, 2
- (S)-propane-1,2-diol degradation: 1, 2
- ascorbate glutathione cycle: 1, 1
- 4-oxopentanoate degradation: 1, 5
- AC-BUT-COATRANS: 1, 1
- L-proline degradation II (reductive Stickland reaction): 1, 1
- 4-methylphenol degradation to protocatechuate: 1, 3
- acetoacetate degradation (to acetyl CoA): 1, 1
- pyruvate fermentation to acetone: 1, 1
- UDP-beta-L-arabinose biosynthesis I (from UDP-alpha-D-xylose): 1, 1
- acinetobactin biosynthesis: 1, 1
- anguibactin biosynthesis: 1, 1
- vanchrobactin biosynthesis: 1, 1
- myxochelin A and B biosynthesis: 1, 1
- D-galacturonate degradation I: 1, 1
- tetrahydrofolate salvage from 5,10-methenyltetrahydrofolate: 1, 1
- geranyl diphosphate biosynthesis: 1, 1
- salinosporamide A biosynthesis: 1, 1
- bacilysin biosynthesis: 1, 1
- chloramphenicol biosynthesis: 1, 1
- 3-dimethylallyl-4-hydroxybenzoate biosynthesis: 1, 1
- beta-(1,4)-mannan degradation: 1, 1
- beta-1,4-D-mannosyl-N-acetyl-D-glucosamine degradation: 1, 1
- shikimate degradation II: 1, 1
- thiamine diphosphate biosynthesis III (Staphylococcus): 1, 2
- ferulate degradation: 1, 3
- trans-cinnamoyl-CoA biosynthesis: 1, 1
- fucose degradation: 1, 2
- PWY-8440: 1, 2
- L-lysine degradation IV: 1, 3
- D-xylose degradation IV: 1, 1
- D-xylose degradation VI: 1, 1
- L-arabinose degradation V: 1, 1
- phenylethylamine degradation I: 1, 3
- phenylethylamine degradation II: 1, 3
- styrene degradation: 1, 3
- phenylethanol degradation: 1, 3
- TYR-DEG-4HPAC: 1, 3
- catechol degradation to 2-hydroxypentadienoate II: 1, 3
- protocatechuate degradation III (para-cleavage pathway): 1, 3
- 4-amino-3-hydroxybenzoate degradation: 1, 3
- 2,3-dihydroxybenzoate degradation: 1, 3
- dTDP-D-forosamine biosynthesis: 1, 1
- dTDP-D-desosamine biosynthesis: 1, 1
- dTDP-3-acetamido-alpha-D-fucose biosynthesis: 1, 1
- dTDP-D-olivose, dTDP-D-oliose and dTDP-D-mycarose biosynthesis: 1, 1
- dTDP-L-olivose biosynthesis: 1, 1
- dTDP-L-mycarose biosynthesis: 1, 1
- dTDP-L-megosamine biosynthesis: 1, 1
- dTDP-4-O-demethyl-beta-L-noviose biosynthesis: 1, 1
- dTDP-D-beta-fucofuranose biosynthesis: 1, 1
- dTDP-N-acetylviosamine biosynthesis: 1, 1
- dTDP-3-acetamido-3,6-dideoxy-alpha-D-glucose biosynthesis: 1, 1
- dTDP-6-deoxy-alpha-D-allose biosynthesis: 1, 1
- dTDP-alpha-D-mycaminose biosynthesis: 1, 1
- dTDP-beta-L-4-epi-vancosamine biosynthesis: 1, 1
- dTDP-beta-L-digitoxose biosynthesis: 1, 1
- dTDP-D-ravidosamine and dTDP-4-acetyl-D-ravidosamine biosynthesis: 1, 1
- dTDP-L-daunosamine biosynthesis: 1, 1
- dTDP-sibirosamine biosynthesis: 1, 1
- phenylmercury acetate degradation: 1, 1
- naphthalene degradation (aerobic): 1, 2
- carbaryl degradation: 1, 2
- D-galactonate degradation: 1, 1
- gallate biosynthesis: 1, 1
- quinate degradation I: 1, 1
- L-cysteine biosynthesis VII (from S-sulfo-L-cysteine): 1, 2
- L-arginine degradation VIII (arginine oxidase pathway): 1, 3
- L-arginine degradation IX (arginine:pyruvate transaminase pathway): 1, 3
- 8-amino-7-oxononanoate biosynthesis III: 1, 1
- tetrahydromethanopterin biosynthesis: 1, 0
- 2-aminoethylphosphonate degradation II: 1, 1
- 2-aminoethylphosphonate biosynthesis: 1, 1
- L-arginine degradation II (AST pathway): 1, 1
- trans-3-hydroxy-L-proline degradation: 1, 1
- 2-methylcitrate cycle II: 1, 1
- 2-methylcitrate cycle I: 1, 1
- Kdo transfer to lipid IVA II: 1, 1
- Kdo transfer to lipid IVA (Vibrio cholerae serogroup O1 El Tor): 1, 1
- (5R)-carbapenem carboxylate biosynthesis: 1, 3
- cyclohexanol degradation: 1, 3
- nylon-6 oligomer degradation: 1, 3
- 4-aminobenzoate biosynthesis II: 1, 1
- benzoyl-CoA degradation III (anaerobic): 1, 1
- GDP-D-glycero-alpha-D-manno-heptose biosynthesis: 1, 1
- fluoroacetate and fluorothreonine biosynthesis: 1, 3
- cyanate degradation: 1, 0
- cyanuric acid degradation II: 1, 0
- cyanuric acid degradation I: 1, 0
- uracil degradation III: 1, 0
- putrescine degradation II: 1, 3
- bryostatin biosynthesis: 1, 8
- pederin biosynthesis: 1, 8
- PWY-8438: 1, 8
- L-glutamate biosynthesis V: 1, 1
- PWY1ZNC-1: 1, 1
- assimilatory sulfate reduction II: 1, 1
- biotin biosynthesis from 8-amino-7-oxononanoate II: 1, 1
- biotin biosynthesis from 8-amino-7-oxononanoate III: 1, 1
- biotin biosynthesis from 8-amino-7-oxononanoate I: 1, 1
- photosynthesis light reactions: 1, 1
- NADPH to cytochrome c oxidase via plastocyanin: 1, 1
- nitrate reduction VIIIb (dissimilatory): 1, 1
- L-selenocysteine biosynthesis I (bacteria): 1, 1
- queuosine biosynthesis: 1, 1
- queuosine biosynthesis II (queuine salvage): 1, 1
- queuosine biosynthesis III (queuosine salvage): 1, 1
- lactate fermentation to acetate, CO2 and hydrogen (Desulfovibrionales): 1, 4
- cardiolipin biosynthesis I: 1, 1
- beta myrcene degradation: 1, 3
- D-glucarate degradation I: 1, 1
- glycolate and glyoxylate degradation I: 1, 1
- 2-deoxy-D-ribose degradation II: 1, 1
- 2-O-alpha-mannosyl-D-glycerate degradation: 1, 1
- creatinine degradation III: 1, 1
- octaprenyl diphosphate biosynthesis: 1, 1
- all-trans-decaprenyl diphosphate biosynthesis: 1, 1
- L-malate degradation I: 1, 1
- pyruvate to cytochrome bd oxidase electron transfer: 1, 2
- taurine biosynthesis II: 1, 1
- 4-toluenecarboxylate degradation: 1, 3
- L-carnitine degradation I: 1, 3
- citrate lyase activation: 1, 3
- L-ascorbate biosynthesis VI (engineered pathway): 1, 1
- malonate degradation II (biotin-dependent): 1, 1
- dimethylsulfoniopropanoate biosynthesis III (algae and phytoplankton): 1, 2
- cellulose biosynthesis: 1, 2
- L-lysine biosynthesis V: 1, 1
- INULIN-DEGRADATION: 1, 1
- phosphatidylinositol biosynthesis I (bacteria): 1, 1
- di-myo-inositol phosphate biosynthesis: 1, 1
- mycothiol biosynthesis: 1, 1
- 5,6-dimethylbenzimidazole biosynthesis II (anaerobic): 1, 1
- PWY-8095: 1, 1
- PWY-8096: 1, 1
- PWY-8097: 1, 1
- PWY-8431: 1, 0
- D-serine degradation: 1, 0
- L-serine degradation: 1, 0
- L-tryptophan degradation II (via pyruvate): 1, 0
- pyruvate to cytochrome bo oxidase electron transfer: 1, 2
- D-lactate to cytochrome bo oxidase electron transfer: 1, 2

Biomass reaction Bacterial Gram-negative biomass reaction: 34.9229 H2O + 40.1655 ATP + 0.00338811 NAD + 0.00729445 Fe2+ + 0.00729445 fe3 + 0.00338811 GSH + 0.00338811 NADP + 0.249808 L-Glutamate + 0.249808 L-Glutamine + 0.136423 UTP + 0.00338811 FAD + 0.145888 L-Methionine + 0.00338811 S-Adenosyl-L-methionine + 0.00338811 CoA + 0.487625 L-Alanine + 0.00338811 Heme + 0.203372 GTP + 0.228824 L-Aspartate + 0.581552 Glycine + 0.325749 L-Lysine + 0.228824 L-Asparagine + 0.00729445 Sulfate + 0.00338811 Riboflavin + 0.280784 L-Arginine + 0.126318 CTP + 0.204842 L-Serine + 0.00338811 TPP + 0.0539585 L-Tryptophan + 0.175865 L-Phenylalanine + 0.130899 L-Tyrosine + 0.240815 L-Threonine + 0.0869331 L-Cysteine + 0.00338811 Tetrahydrofolate + 0.00338811 10-Formyltetrahydrofolate + 0.427671 L-Leucine + 0.0246833 dATP + 0.0899308 L-Histidine + 0.401691 L-Valine + 0.209839 L-Proline + 0.0254861 dGTP + 0.0246833 TTP + 0.275788 L-Isoleucine + 0.0254861 dCTP + 0.013799 Bactoprenyl diphosphate + 0.00729445 Mn2+ + 0.00729445 Zn2+ + 0.00338811 Putrescine + 0.00729445 Co2+ + 0.00338811 Spermidine + 0.00338811 ACP + 0.00729445 Ca2+ + 0.00729445 Cu2+ + 0.00729445 K+ + 0.00338811 Menaquinone 8 + 0.00338811 2-Demethylmenaquinone 8 + 0.00729445 Mg + 0.0104044 phosphatidylethanolamine dioctadecanoyl + 0.0104044 Diisoheptadecanoylphosphatidylethanolamine + 0.0104044 Dianteisoheptadecanoylphosphatidylethanolamine + 0.00729445 Cl- + 0.00338811 5-Methyltetrahydrofolate + 0.00338811 Pyridoxal phosphate + 0.00338811 Calomide + 0.00338811 Siroheme + 0.0104044 Phosphatidylglycerol dioctadecanoyl + 0.0104044 Stearoylcardiolipin (B. subtilis) + 0.0104044 Diisoheptadecanoylphosphatidylglycerol + 0.0104044 Isoheptadecanoylcardiolipin (B. subtilis) + 0.0104044 Dianteisoheptadecanoylphosphatidylglycerol + 0.0104044 Anteisoheptadecanoylcardiolipin (B. subtilis) + 0.013799 core oligosaccharide lipid A + 0.013799 Peptidoglycan polymer (n subunits) => 0.731928 PPi + 39.9927 Phosphate + 40 H+ + 40 ADP + 0.00338811 apo-ACP + 0.00338811 Dimethylbenzimidazole + 0.00338811 Cobinamide + 0.013799 Peptidoglycan polymer (n-1 subunits) + Biomass